One subsystem of KP (mendessoares/MMinte), a genome-scale metabolic model of Klebsiella pneumoniae subsp. pneumoniae MGH 78578: 146 reactions and 128 genes.
The model file names no subsystems; reactions are grouped by the subsystem or pathway that their identifiers have in BiGG, VMH, KEGG or MetaCyc, so a group may be only a fragment of its pathway.

- (S)-Propane-1,2-diol [extracellular space] <-> (S)-Propane-1,2-diol [cytosol]. S-Propane-1,2-diol facilitated transport, encoded by KPN_03202.
- 2-Dehydro-D-gluconate + H+ + NADH -> D-Gluconate + NAD+ in the cytosol. 2-dehydro-D-gluconate reductase (NADH), encoded by KPN_03915.
- ATP C10H12N5O13P3 + D-Gluconate -> 6-Phospho-D-gluconate + ADP C10H12N5O10P2 + H+ in the cytosol. gluconokinase (EC 2.7.1.12), encoded by KPN_03801.
- 2-Dehydro-D-gluconate + H+ + NADPH -> D-Gluconate + NADP+ in the cytosol. 2-dehydro-D-gluconate reductase (NADPH) (EC 1.1.1.215), encoded by KPN_03915.
- 2-Inosose -> D-2,3-Diketo 4-deoxy-epi-inositol + H2O in the cytosol. 2-Inosose dehydratase (EC 4.2.1.44), encoded by KPN_04677.
- 3-hydroxycinnamic acid + H+ + NADH + O2 -> 2,3-dihydroxicinnamic acid + H2O + NAD+ in the cytosol. 3-hydroxycinnamate hydroxylase (EC 1.14.13.127), encoded by KPN_02122.
- 2,3-dihydroxicinnamic acid + O2 -> H+ + 2-hydroxy-6-ketononatrienedioate in the cytosol. 2,3-dihydroxycinnamate 1,2-dioxygenase (EC 1.13.11.16), encoded by KPN_02121.
- H2O + 2-hydroxy-6-ketononatrienedioate -> Fumarate + H+ + 2-Oxopent-4-enoate in the cytosol. 2-hydroxy-6-ketononotrienedioate hydrolase (EC 3.7.1.14), encoded by KPN_02120.
- H2O + 2-Oxopent-4-enoate -> 4-Hydroxy-2-oxopentanoate in the cytosol. 2-oxopent-4-enoate hydratase (EC 4.2.1.80), encoded by KPN_02119.
- 4-Hydroxy-2-oxopentanoate -> Acetaldehyde + Pyruvate in the cytosol. 4-hydroxy-2-oxopentanoate aldolase (EC 4.1.2, 4.1.2.n4, 4.1.3.39), encoded by KPN_02117.
- Acetaldehyde + H2O + NAD+ -> Acetate + 2 H+ + NADH in the cytosol. aldehyde dehydrogenase (acetaldehyde, NAD) (EC 1.2.1.3, 1.2.1.5), encoded by KPN_01018.
- Acetaldehyde + H2O + NADP+ -> Acetate + 2 H+ + NADPH in the cytosol. aldehyde dehydrogenase (acetaldehyde, NADP) (EC 1.2.1.-, 1.2.1.4, 1.2.1.5), encoded by KPN_02991.
- 2-Dehydro-3-deoxy-D-galactonate 6-phosphate <-> Glyceraldehyde 3-phosphate + Pyruvate in the cytosol. 2-dehydro-3-deoxy-6-phosphogalactonate aldolase (EC 4.1.2.21, 4.1.2.55), encoded by KPN_04096.
- tagdp-D <-> Dihydroxyacetone phosphate + Glyceraldehyde 3-phosphate in the cytosol. Tagatose-bisphosphate aldolase (EC 4.1.2.40), encoded by KPN_03547 and KPN_03543.
- L-Fuculose 1-phosphate <-> Dihydroxyacetone phosphate + lald-L in the cytosol. L-fuculose 1-phosphate aldolase (EC 4.1.2.17), encoded by KPN_03151 or KPN_01603.
- Glycerol 3-phosphate + NADP+ <-> Dihydroxyacetone phosphate + H+ + NADPH in the cytosol. glycerol-3-phosphate dehydrogenase (NADP) (EC 1.1.1.94), encoded by KPN_03952.
- L-Rhamnulose 1-phosphate <-> Dihydroxyacetone phosphate + lald-L in the cytosol. Rhamnulose-1-phosphate aldolase (EC 4.1.2.19), encoded by KPN_04211.
- H2O + lald-L + NAD+ -> 2 H+ + lac-L + NADH in the cytosol. lactaldehyde dehydrogenase (EC 1.2.1.22), encoded by KPN_01501.
- 3-(3-hydroxy-phenyl)propionate + H+ + NADH + O2 -> 3-(2,3-Dihydroxyphenyl)propanoate + H2O + NAD+ in the cytosol. 3-(3-hydroxy-phenyl)propionate hydroxylase (EC 1.14.13.127), encoded by KPN_02122.
- 3-(2,3-Dihydroxyphenyl)propanoate + O2 -> H+ + 2-Hydroxy-6-oxonona-2,4-diene-1,9-dioate in the cytosol. 2,3-dihydroxypheylpropionate 1,2-dioxygenase (EC 1.13.11.16), encoded by KPN_02121.
- H2O + 2-Hydroxy-6-oxonona-2,4-diene-1,9-dioate -> H+ + 2-Oxopent-4-enoate + Succinate in the cytosol. 2-hydroxy-6-ketonona-2,4-dienedioic acid hydrolase (EC 3.7.1.14), encoded by KPN_02120.
- ru5p-D <-> D-Arabinose 5-phosphate in the cytosol. arabinose-5-phosphate isomerase (EC 5.3.1.13), encoded by KPN_03043 or KPN_03607.
- 1,4-alpha-D-glucan -> Maltohexaose in the cytosol. alpha-amylase, encoded by KPN_02419.
- Maltose C12H22O11 + Maltohexaose -> glc-D + Maltoheptaose in the cytosol. Amylomaltase (maltohexaose) (EC 2.4.1.25), encoded by KPN_03786.
- Acetyl-CoA + glc-D <-> acglc-D + CoA in the cytosol. D-glucose O-acetyltransferase (EC 2.3.1.79), encoded by KPN_00440.
- glc-D <-> D-Fructose in the cytosol. xylose isomerase (EC 5.3.1.5), encoded by KPN_03929.
- ATP C10H12N5O13P3 + D-Fructose -> ADP C10H12N5O10P2 + D-Fructose 6-phosphate + H+ in the cytosol. hexokinase (D-fructose:ATP) (EC 2.7.1.1, 2.7.1.4), encoded by KPN_00337 or KPN_00516.
- Allulose 6-phosphate <-> D-Fructose 6-phosphate in the cytosol. Allulose 6-phosphate epimerase (EC 5.1.3, 5.1.3.-), encoded by KPN_01700.
- D-Fructose 6-phosphate + H2O -> D-Fructose + Phosphate in the cytosol. D-fructose 6-phosphate phosphatase, encoded by KPN_00856.
- D-Mannitol 1-phosphate + NAD+ <-> D-Fructose 6-phosphate + H+ + NADH in the cytosol. mannitol-1-phosphate 5-dehydrogenase (EC 1.1.1.17), encoded by KPN_03943.
- D-Mannose 6-phosphate <-> D-Fructose 6-phosphate in the cytosol. mannose-6-phosphate isomerase (EC 5.3.1.8), encoded by KPN_01515.
- NAD+ + D-Sorbitol 6-phosphate <-> D-Fructose 6-phosphate + H+ + NADH in the cytosol. sorbitol-6-phosphate dehydrogenase (EC 1.1.1.140), encoded by KPN_03040.
- H2O + Maltoheptaose -> glc-D + Maltohexaose in the cytosol. Maltodextrin glucosidase (maltoheptaose) (EC 3.2.1.20), encoded by KPN_00852 or KPN_00344.
- H2O + Maltohexaose -> glc-D + Maltopentaose in the cytosol. Maltodextrin glucosidase (maltohexaose) (EC 3.2.1.20), encoded by KPN_00852 or KPN_00344.
- Maltose C12H22O11 + Maltopentaose -> glc-D + Maltohexaose in the cytosol. Amylomaltase (maltopentaose) (EC 2.4.1.25), encoded by KPN_03786.
- Maltohexaose + Phosphate <-> D-Glucose 1-phosphate + Maltopentaose in the cytosol. Maltodextrin phosphorylase (maltohexaose) (EC 2.4.1.1), encoded by KPN_03787.
- Maltopentaose + Phosphate <-> D-Glucose 1-phosphate + Maltotetraose in the cytosol. Maltodextrin phosphorylase (maltopentaose) (EC 2.4.1.1), encoded by KPN_03787.
- Maltoheptaose + Phosphate <-> D-Glucose 1-phosphate + Maltohexaose in the cytosol. Maltodextrin phosphorylase (maltoheptaose) (EC 2.4.1.1), encoded by KPN_03787.
- D-Glucose 1-phosphate <-> D-Glucose 6-phosphate in the cytosol. phosphoglucomutase (EC 5.4.2.2, 5.4.2.5, 5.4.2.8), encoded by KPN_03021 or KPN_00711.
- D-Glucose 6-phosphate + UDPglucose -> H+ + Alpha,alpha'-Trehalose 6-phosphate + UDP C9H11N2O12P2 in the cytosol. alpha,alpha-trehalose-phosphate synthase (UDP-forming) (EC 2.4.1.15), encoded by KPN_02392.
- H2O + Alpha,alpha'-Trehalose 6-phosphate -> D-Glucose 6-phosphate + glc-D in the cytosol. trehalose-6-phosphate hydrolase (EC 3.2.1.122, 3.2.1.93), encoded by KPN_04651.
- H2O + Alpha,alpha'-Trehalose 6-phosphate -> Phosphate + Trehalose in the cytosol. trehalose-phosphatase (EC 3.1.3.12), encoded by KPN_02393 or KPN_02293.
- H2O + Trehalose -> 2 glc-D in the cytosol. alpha,alpha-trehalase (EC 3.2.1.28), encoded by KPN_03869.
- Alpha-D-Galactose 1-phosphate + UDPglucose <-> D-Glucose 1-phosphate + UDPgalactose in the cytosol. UDPglucose--hexose-1-phosphate uridylyltransferase (EC 2.7.7.12), encoded by KPN_00772.
- UDPglucose <-> UDPgalactose in the cytosol. UDPglucose 4-epimerase (EC 5.1.3.2), encoded by KPN_00773.
- Maltose C12H22O11 + Maltotetraose -> glc-D + Maltopentaose in the cytosol. Amylomaltase (maltotetraose) (EC 2.4.1.25), encoded by KPN_03786.
- H2O + Maltopentaose -> glc-D + Maltotetraose in the cytosol. Maltodextrin glucosidase (maltopentaose) (EC 3.2.1.20, 3.2.1.74), encoded by KPN_00852 or KPN_00344.
- H2O + Maltotetraose -> glc-D + Maltotriose C18H32O16 in the cytosol. Maltodextrin glucosidase (maltotetraose), encoded by KPN_00852 or KPN_00344.
- Maltose C12H22O11 + Maltotriose C18H32O16 -> glc-D + Maltotetraose in the cytosol. Amylomaltase (maltotriose) (EC 2.4.1.25), encoded by KPN_03786.
- H2O + Maltotriose C18H32O16 -> glc-D + Maltose C12H22O11 in the cytosol. Maltodextrin glucosidase (maltotriose) (EC 3.2.1.20), encoded by KPN_00852 or KPN_00344.
- Acetyl-CoA + Maltose C12H22O11 <-> Acetyl-maltose + CoA in the cytosol. maltose O-acetyltransferase (EC 2.3.1.79), encoded by KPN_00440.
- 1,4-alpha-D-glucan -> Maltohexaose in the periplasm. alpha-amylase (periplasm), encoded by KPN_03935.
- Arbutin 6-phosphate + H2O -> D-Glucose 6-phosphate + Hydroquinone in the cytosol. Arbutin 6-phosphate glucohydrolase (EC 3.2.1.86), encoded by KPN_03330.
- Adenosine + H2O -> Adenine + rib-D in the cytosol. adenosine hydrolase (EC 3.2.2.1, 3.2.2.7, 3.2.2.8), encoded by KPN_00025.
- ATP C10H12N5O13P3 + rib-D -> ADP C10H12N5O10P2 + H+ + Alpha-D-Ribose 5-phosphate in the cytosol. ribokinase (EC 2.7.1.15), encoded by KPN_04157.
- Alpha-D-Ribose 1-phosphate <-> Alpha-D-Ribose 5-phosphate in the cytosol. phosphopentomutase (EC 5.4.2, 5.4.2.2, 5.4.2.7), encoded by KPN_04839.
- H2O + Alpha-D-Ribose 5-phosphate -> Phosphate + rib-D in the cytosol. ribose 5-phosphate phosphatase, encoded by KPN_00856.
- D-Glyceraldehyde + H+ + NADH <-> Glycerol + NAD+ in the cytosol. alcohol dehydrogenase (glycerol) (EC 1.1.1.21, 1.1.1.72), encoded by KPN_01952.
- Glycerol + NAD+ -> Dihydroxyacetone + H+ + NADH in the cytosol. Glycerol dehydrogenase (EC 1.1.1.6), encoded by KPN_03494 or KPN_04241.
- Dihydroxyacetone + Phosphoenolpyruvate -> Dihydroxyacetone phosphate + Pyruvate in the cytosol. Dihydroxyacetone phosphotransferase (EC 2.7.1.121), encoded by KPN_03496 and KPN_03495 and KPN_02763 and KPN_03497 and KPN_02762.
- ATP C10H12N5O13P3 + Glycerol -> ADP C10H12N5O10P2 + Glycerol 3-phosphate + H+ in the cytosol. glycerol kinase (EC 2.7.1.30), encoded by KPN_04011.
- Glycerol 3-phosphate + H2O -> Glycerol + Phosphate in the cytosol. glycerol-3-phosphatase (EC 3.1.3.2, 3.1.3.21), encoded by KPN_00856.
- H2O + NADP+ + Propanal -> 2 H+ + NADPH + Propionate (n-C3:0) in the cytosol. aldehyde dehydrogenase (propanal, NADP), encoded by KPN_02991.
- ADP C10H12N5O10P2 + Propanoyl phosphate <-> ATP C10H12N5O13P3 + Propionate (n-C3:0) in the cytosol. Propionate kinase (EC 2.7.2.15), encoded by KPN_03222 or KPN_02393 or KPN_02293.
- D-Allose 6-phosphate <-> Allulose 6-phosphate in the cytosol. Allose 6-phosphate isomerase (EC 5.3.1.6), encoded by KPN_01125.
- Allantoate + 2 H2O + 2 H+ -> CO2 + 2 Ammonium + (-)-Ureidoglycolate in the cytosol. allantoate amidohydrolase (EC 3.5.3.9), encoded by KPN_01761.
- D-Altronate -> 2-Dehydro-3-deoxy-D-gluconate + H2O in the cytosol. altronate hydrolase (EC 4.2.1.7), encoded by KPN_03519.
- 2-Dehydro-3-deoxy-D-gluconate + ATP C10H12N5O13P3 -> 2-Dehydro-3-deoxy-D-gluconate 6-phosphate + ADP C10H12N5O10P2 + H+ in the cytosol. 2-dehydro-3-deoxygluconokinase (EC 2.7.1.178, 2.7.1.45), encoded by KPN_03876.
- N-Acetyl-D-mannosamine 6-phosphate <-> N-Acetyl-D-glucosamine 6-phosphate in the cytosol. N-acetylmannosamine 6-phosphate epimerase (EC 5.1.3.9), encoded by KPN_03626.
- N-Acetyl-D-glucosamine 6-phosphate + H2O -> Acetate + D-Glucosamine 6-phosphate in the cytosol. N-acetylglucosamine-6-phosphate deacetylase (EC 3.5.1.25), encoded by KPN_00698.
- D-Glucosamine 6-phosphate + H2O -> D-Fructose 6-phosphate + Ammonium in the cytosol. glucosamine-6-phosphate deaminase (EC 3.5.99.6), encoded by KPN_00699.
- arab-L <-> rbl-L in the cytosol. L-arabinose isomerase (EC 5.3.1.4, 5.3.1.5), encoded by KPN_00061.
- ATP C10H12N5O13P3 + rbl-L -> ADP C10H12N5O10P2 + H+ + ru5p-L in the cytosol. L-ribulokinase (L-ribulose) (EC 2.7.1.16), encoded by KPN_00062.
- ru5p-L <-> xu5p-D in the cytosol. L-ribulose-phosphate 4-epimerase (EC 5.1.3.4), encoded by KPN_04591 or KPN_00060.
- L-ascorbate-6-phosphate + H2O -> 3-keto-L-gulonate-6-phosphate + H+ in the cytosol. L-ascorbate 6-phosphate lactonase (EC 3.1.1, 3.1.1.-), encoded by KPN_04585.
- 3-keto-L-gulonate-6-phosphate + H+ -> CO2 + xu5p-L in the cytosol. 3-keto-L-gulonate 6-phosphate decarboxylase (EC 4.1.1.85), encoded by KPN_04589.
- xu5p-L -> ru5p-L in the cytosol. L-xylulose 5-phosphate 3-epimerase (EC 5.-.-.-, 5.1.3.22), encoded by KPN_04590.
- Acetyl-CoA + Butyrate (n-C4:0) -> Acetate + Butanoyl-CoA in the cytosol. Acetyl-CoA:butyrate-CoA transferase (EC 2.8.3.8), encoded by KPN_02054 and KPN_01538.
- Cytidine + H2O -> Cytosine + rib-D in the cytosol. Cytidine hydrolase (EC 3.2.2.3, 3.2.2.8), encoded by KPN_00025 or KPN_01912.
- ATP C10H12N5O13P3 + 2-Deoxy-5-keto-D-gluconic acid -> ADP C10H12N5O10P2 + 2-Deoxy-5-keto-D-gluconic acid 6-phosphate + H+ in the cytosol. 2-Deoxy-5-Keto-D-gluconate kinase (EC 2.7.1.92), encoded by KPN_04673.
- 2-Deoxy-5-keto-D-gluconic acid 6-phosphate -> Dihydroxyacetone phosphate + Malonate semialdehyde in the cytosol. 2-Deoxy-5-keto-D-gluconate 6-phosphate aldolase (EC 4.1.2.29), no gene assigned.
- 2,3-diaminopropionate + H2O -> 2 Ammonium + Pyruvate in the cytosol. 2,3-diaminopropionate amonnia lyase (EC 4.3.1.15), encoded by KPN_00963.
- 2,4-Dihydroxyhept-2-enedioate -> Pyruvate + Succinic semialdehyde in the cytosol. 2,4-dihydroxyhept-2-ene-1,7-dioic acid aldolase (EC 4.1.2, 4.1.2.52), encoded by KPN_04783.
- 2,5-diketo-D-gluconate + H+ + NADPH -> 2-Dehydro-L-gulonate + NADP+ in the cytosol. 2,5-diketo-D-gluconate reductase, encoded by KPN_00221 or KPN_03432.
- 2-Dehydro-L-gulonate + H+ + NADH -> idon-L + NAD+ in the cytosol. 2-dehydro-L-gulonate reductase (NADH), encoded by KPN_03915.
- 2-Dehydro-L-gulonate + H+ + NADPH -> idon-L + NADP+ in the cytosol. 2-dehydro-L-gulonate reductase (NADPH), encoded by KPN_03915.
- 2,5-diketo-D-gluconate + H+ + NADH -> 5-Dehydro-D-gluconate + NAD+ in the cytosol. 2,5-diketo-D-gluconate reductase (NADH), encoded by KPN_03915.
- 2,5-diketo-D-gluconate + H+ + NADPH -> 5-Dehydro-D-gluconate + NADP+ in the cytosol. 2,5-diketo-D-gluconate reductase (NADPH) (EC 1.1.1, 1.1.1.215), encoded by KPN_03915.
- fuc-L <-> fcl-L in the cytosol. L-fucose isomerase (EC 5.3.1.3), encoded by KPN_03153.
- ATP C10H12N5O13P3 + fcl-L -> ADP C10H12N5O10P2 + L-Fuculose 1-phosphate + H+ in the cytosol. L-fuculokinase (EC 2.7.1.51), encoded by KPN_03154.
- H2O + Sucrose 6-phosphate -> D-Fructose + D-Glucose 6-phosphate in the cytosol. beta-fructofuranosidase (EC 3.2.1.26), encoded by KPN_00513.
- ATP C10H12N5O13P3 + D-Fructose 1-phosphate -> ADP C10H12N5O10P2 + D-Fructose 1,6-bisphosphate + H+ in the cytosol. fructose-1-phosphate kinase (EC 2.7.1.56), encoded by KPN_02599.
- Glycerol 2-phosphate + H2O -> Glycerol + Phosphate in the periplasm. glycerol 2-phosphate phosphatase (periplasmic) (EC 3.1.3.19), encoded by KPN_04442.
- galct-D -> 5-Dehydro-4-deoxy-D-glucarate + H2O in the cytosol. galactarate dehydratase (EC 4.2.1.42), encoded by KPN_03540.
- 5-Dehydro-4-deoxy-D-glucarate -> 2-Hydroxy-3-oxopropanoate + Pyruvate in the cytosol. 5-dehydro-4-deoxyglucarate aldolase (EC 4.1.2.20), encoded by KPN_03538.
- 2-Hydroxy-3-oxopropanoate + H+ + NADH <-> (R)-Glycerate + NAD+ in the cytosol. tartronate semialdehyde reductase (EC 1.1.1, 1.1.1.60), encoded by KPN_03537.
- galctn-D -> 2-Dehydro-3-deoxy-D-galactonate + H2O in the cytosol. galactonate dehydratase (EC 4.2.1.140, 4.2.1.6), encoded by KPN_04095.
- 2-Dehydro-3-deoxy-D-galactonate + ATP C10H12N5O13P3 -> 2-Dehydro-3-deoxy-D-galactonate 6-phosphate + ADP C10H12N5O10P2 + H+ in the cytosol. 2-dehydro-3-deoxygalactonokinase (EC 2.7.1.178, 2.7.1.58), encoded by KPN_04097.
- Beta D-Galactose -> D-Galactose in the periplasm. aldose-1-epimerase (EC 5.1.3.3), encoded by KPN_00770.
- H2O + Melibiose C12H22O11 -> D-Galactose + glc-D in the cytosol. a-galactosidase (melibiose) (EC 3.2.1.22), encoded by KPN_00852 or KPN_00344 or KPN_04505 or KPN_04203 or KPN_04505 or KPN_04203.
- ATP C10H12N5O13P3 + D-Galactose <-> ADP C10H12N5O10P2 + Alpha-D-Galactose 1-phosphate + H+ in the cytosol. galactokinase (EC 2.7.1.6), encoded by KPN_00771.
- D-Glucarate -> 5-Dehydro-4-deoxy-D-glucarate + H2O in the cytosol. glucarate dehydratase (EC 4.2.1.40), encoded by KPN_03130 or KPN_03131.
- Galactitol 1-phosphate + NAD+ <-> H+ + NADH + tag6p-D in the cytosol. Galactitol-1-phosphate dehydrogenase (EC 1.1.1.251, 1.1.1.), encoded by KPN_03551.
- ATP C10H12N5O13P3 + tag6p-D -> ADP C10H12N5O10P2 + H+ + tagdp-D in the cytosol. Phosphofructokinase (EC 2.7.1.11, 2.7.1.144, 2.7.1.56), encoded by KPN_04223.
- D-Glucuronate <-> D-Fructuronate in the cytosol. glucuronate isomerase (D-glucuronate) (EC 5.3.1.12), encoded by KPN_03520.
- D-Mannonate + NAD+ <-> D-Fructuronate + H+ + NADH in the cytosol. Mannonate oxidoreductase (EC 1.1.1.57), encoded by KPN_01587.
- D-Galacturonate <-> D-Tagaturonate in the cytosol. glucuronate isomerase (D-galacturonate) (EC 5.3.1.12), encoded by KPN_03520.
- D-Altronate + NAD+ <-> H+ + NADH + D-Tagaturonate in the cytosol. tagaturonate reductase (EC 1.1.1.58), encoded by KPN_01640.
- H+ + Hydroxypyruvate + NADH -> (R)-Glycerate + NAD+ in the cytosol. Hydroxypyruvate reductase (NADH) (EC 1.1.1.26, 1.1.1.29, 1.1.1.81), encoded by KPN_03915 or KPN_01056.
- H+ + Hydroxypyruvate + NADPH -> (R)-Glycerate + NADP+ in the cytosol. Hydroxypyruvate reductase (NADPH) (EC 1.1.1, 1.1.1.79, 1.1.1.81), encoded by KPN_01056 or KPN_03915.
- Acetyl-CoA + Hexanoate (n-C6:0) -> Acetate + Hexanoyl-CoA (n-C6:0CoA) in the cytosol. Acetyl-CoA:hexanoate-CoA transferase (EC 2.8.3.8), encoded by KPN_02054 and KPN_01538.
- H2O + Lactose C12H22O11 -> D-Galactose + glc-D in the cytosol. b-galactosidase (EC 3.2.1.108, 3.2.1.23), encoded by KPN_01610.
- H2O + Lactose C12H22O11 -> D-Galactose + glc-D in the periplasm. b-galactosidase (EC 3.2.1.108, 3.2.1.23), encoded by KPN_02568.
- lyx-L -> xylu-L in the cytosol. Lyxose isomerase (EC 5.3.1.-), encoded by KPN_04212.
- ATP C10H12N5O13P3 + xylu-L -> ADP C10H12N5O10P2 + H+ + xu5p-L in the cytosol. L-xylulokinase (EC 2.7.1.53), encoded by KPN_00062.
- mal-D + NAD+ -> CO2 + NADH + Pyruvate in the cytosol. malate decarboxylating oxidoreductase (decarboxylating) (EC 1.1.1.83), encoded by KPN_01015.
- D-Mannonate -> 2-Dehydro-3-deoxy-D-gluconate + H2O in the cytosol. D-mannonate hydrolyase (EC 4.2.1.8), encoded by KPN_02604.
- 2-Oxobutanoate + CoA -> Formate + Propanoyl-CoA in the cytosol. 2-Oxobutanoate formate lyase (EC 2.3.1, 2.3.1.54), encoded by (KPN_00931 and KPN_00930) or (KPN_02902 and KPN_00930 and KPN_00931).
- Phosphate + Propanoyl-CoA -> CoA + Propanoyl phosphate in the cytosol. Phosphate acetyltransferase (EC 2.3.1.222, 2.3.1.8), encoded by KPN_02688.
- ATP C10H12N5O13P3 + CoA + Phenylacetic acid -> AMP C10H12N5O7P + Phenylacetyl-CoA + Diphosphate in the cytosol. phenylacetate-CoA ligase (EC 6.2.1.30), encoded by KPN_01479.
- 2-Phosphoglycolate + H2O -> Glycolate C2H3O3 + Phosphate in the cytosol. Phosphoglycolate phosphatase (EC 3.1.3.18), encoded by KPN_03756.
- D-Mannose 1-phosphate <-> D-Mannose 6-phosphate in the cytosol. phosphomannomutase (EC 5.4.2.8), no gene assigned.
- H2O + D-Mannose 6-phosphate -> D-Mannose + Phosphate in the cytosol. mannose 6-phosphate phosphatase, encoded by KPN_00856.
- 2-Deoxy-D-ribose 1-phosphate <-> 2-Deoxy-D-ribose 5-phosphate in the cytosol. phosphopentomutase 2 (deoxyribose) (EC 5.4.2.7), encoded by KPN_04839.
- 2-Deoxy-D-ribose 5-phosphate -> Acetaldehyde + Glyceraldehyde 3-phosphate in the cytosol. deoxyribose-phosphate aldolase (EC 4.1.2.4), encoded by KPN_04837.
- ATP C10H12N5O13P3 + Alpha-D-Ribose 1-phosphate -> ADP C10H12N5O10P2 + H+ + D-Ribose 1,5-bisphosphate in the cytosol. ribose 1-phosphokinase, no gene assigned.
- ATP C10H12N5O13P3 + D-Ribose 1,5-bisphosphate -> ADP C10H12N5O10P2 + 5-Phospho-alpha-D-ribose 1-diphosphate in the cytosol. ribose-1,5-bisphosphokinase (EC 2.7.4.23), encoded by KPN_04492.
- H2O + Alpha-D-Ribose 5-phosphate -> Phosphate + rib-D in the periplasm. ribose 5-phosphate phosphatase, encoded by KPN_04442.
- L-Rhamnose <-> L-Rhamnulose in the cytosol. L-rhamnose isomerase (EC 5.3.1.14), encoded by KPN_04212.
- ATP C10H12N5O13P3 + L-Rhamnulose -> ADP C10H12N5O10P2 + H+ + L-Rhamnulose 1-phosphate in the cytosol. rhamnulokinase (EC 2.7.1.5), encoded by KPN_04213.
- tartr-L -> H2O + Oxaloacetate in the cytosol. L(+)-tartrate dehydratase (EC 4.2.1.32), encoded by KPN_03640 and KPN_03639.
- 2-Oxoglutarate + O2 + Taurine C2H7NO3S -> Aminoacetaldehyde + CO2 + H+ + Sulfite + Succinate in the cytosol. Taurine dioxygenase (EC 1.14.11.17), encoded by KPN_00314.
- H2O + Trehalose -> 2 glc-D in the periplasm. alpha,alpha-trehalase (periplasm) (EC 3.2.1.28), encoded by KPN_02303.
- H2O + UDP-N-acetyl-D-galactosamine -> N-Acetyl-D-galactosamine 1-phosphate + 2 H+ + UMP C9H11N2O9P in the periplasm. UDP-N-acetyl-D-galactosamine pyrophosphohydrolase (periplasm) (EC 3.6.1.45), encoded by KPN_00461.
- H2O + UDP-N-acetyl-D-glucosamine -> N-Acetyl-D-glucosamine 1-phosphate + 2 H+ + UMP C9H11N2O9P in the periplasm. UDP-N-acetyl-D-glucosamine pyrophosphohydrolase (periplasm) (EC 3.6.1.45), encoded by KPN_00461.
- H2O + UDPgalactose -> Alpha-D-Galactose 1-phosphate + 2 H+ + UMP C9H11N2O9P in the periplasm. UDPgalactose pyrophosphohydrolase (EC 3.6.1.45), encoded by KPN_00461.
- Alpha-D-Galactose 1-phosphate + H2O -> D-Galactose + Phosphate in the periplasm. D-galactose 1-phosphatase (EC 3.1.3.94), encoded by KPN_01027.
- H2O + UDPglucose -> D-Glucose 1-phosphate + 2 H+ + UMP C9H11N2O9P in the periplasm. UDPglucose pyrophosphohydrolase (EC 3.6.1.45, 3.6.1.8, 3.6.1.9), encoded by KPN_00461.
- H2O + UDP-D-glucuronate -> D-Glucuronate 1-phosphate + 2 H+ + UMP C9H11N2O9P in the periplasm. UDP-D-glucuronate pyrophosphohydrolase (periplasm), encoded by KPN_00461.
- H2O + Uridine -> rib-D + Uracil in the cytosol. Uridine hydrolase (EC 3.2.2.3), encoded by KPN_01912 or KPN_00025.
- xyl-D <-> xylu-D in the cytosol. xylose isomerase (EC 5.3.1.5), encoded by KPN_03929.
- ATP C10H12N5O13P3 + xylu-D -> ADP C10H12N5O10P2 + H+ + xu5p-D in the cytosol. xylulokinase (EC 2.7.1.17), encoded by KPN_03928 or KPN_02542 or KPN_00062.
- Gamma-glutamyl-gamma-butyraldehyde + H2O + NADP+ <-> Gamma-glutamyl-gamma aminobutyric acid + 2 H+ + NADPH in the cytosol. gamma-glutamyl-gamma aminobutyric acid dehydrogenase (EC 1.2.1.-), encoded by KPN_01018.
- Gamma-glutamyl-gamma aminobutyric acid + H2O -> 4-Aminobutanoate + glu-L in the cytosol. gamma-glutamyl-gamma-aminobutyric acid hydrolase (EC 3.5.1.94), encoded by KPN_01020.
- ATP C10H12N5O13P3 + glu-L + Putrescine -> ADP C10H12N5O10P2 + Gamma-glutamyl-putrescine + H+ + Phosphate in the cytosol. gamma glutamyl putrescine synthase (EC 6.3.1.11), encoded by KPN_01021.
- Gamma-glutamyl-putrescine + H2O + O2 -> Gamma-glutamyl-gamma-butyraldehyde + Hydrogen peroxide + Ammonium in the cytosol. gamma glutamyl putrescine oxidase, encoded by KPN_01017.

Subsystem: Alternate Carbon Metabolism